One subsystem of iHsaEC21 (MSBIDynamics/HMPV-Host-VBOF), a genome-scale metabolic model of an organism or community that the file does not name: 17 reactions and 21 genes.
The model file names no subsystems; reactions are grouped by the subsystem or pathway that their identifiers have in BiGG, VMH, KEGG or MetaCyc, so a group may be only a fragment of its pathway.

reaction | equation | compartment | EC | gene rule | PMID
RXN-7981 | (25R)-26-hydroxycholesterol + oxygen + a reduced [NADPH-hemoprotein reductase] <=> an oxidized [NADPH-hemoprotein reductase] + H2O + (25R)-7alpha,26-dihydroxycholesterol | CCO-CYTOSOL | 1.14.14.29 | CYP7B1 | -
1.14.13.99-RXN | (24S)-24-hydroxycholesterol + oxygen + a reduced [NADPH-hemoprotein reductase] <=> (24S)-cholest-5-ene-3beta,7alpha,24-triol + an oxidized [NADPH-hemoprotein reductase] + H2O | CCO-CYTOSOL | 1.14.14.26 | CYP39A1 | -
RXN-7980 | 25-hydroxycholesterol + oxygen + a reduced [NADPH-hemoprotein reductase] <=> 7alpha,25-dihydroxycholesterol + an oxidized [NADPH-hemoprotein reductase] + H2O | CCO-CYTOSOL | 1.14.14.29 | CYP7B1 | -
1.14.13.98-RXN | cholesterol + oxygen + a reduced [NADPH-hemoprotein reductase] <=> (24S)-24-hydroxycholesterol + an oxidized [NADPH-hemoprotein reductase] + H2O | CCO-CYTOSOL | 1.14.14.25 | CYP46A1 | -
CHOLESTEROL-7-ALPHA-MONOOXYGENASE-RXN | cholesterol + oxygen + a reduced [NADPH-hemoprotein reductase] <=> 7alpha-hydroxycholesterol + an oxidized [NADPH-hemoprotein reductase] + H2O | CCO-CYTOSOL | 1.14.14.23 | CYP7A1 and POR | -
1.1.1.181-RXN | 7alpha-hydroxycholesterol + NAD+ <=> 7alpha-hydroxycholest-4-en-3-one + NADH + H+ | CCO-CYTOSOL | 1.1.1.181 | HSD3B7 | -
RXN-9840 | 7alpha-hydroxycholest-4-en-3-one + NADPH + H+ <=> 7alpha-hydroxy-5beta-cholestan-3-one + NADP+ | CCO-CYTOSOL | 1.3.1.3 | AKR1D1 | -
RXN-9797 | (25S)-3alpha,7alpha,12alpha-trihydroxy-5beta-cholestanoyl-CoA <=> (25R)-3alpha,7alpha,12alpha-trihydroxy-5beta-cholestanoyl-CoA | CCO-CYTOSOL | 5.1.99.4 | AMACR | -
RXN-9845 | (25S)-3alpha,7alpha-dihydroxy-5beta-cholestanoyl-CoA <=> (25R)-3alpha,7alpha-dihydroxy-5beta-cholestanoyl-CoA | CCO-CYTOSOL | 5.1.99.4 | AMACR | -
CHOLESTANETRIOL-26-MONOOXYGENASE-RXN | oxygen + 2 a reduced adrenodoxin + 5beta-cholestane-3alpha,7alpha,12alpha-triol + 2 H+ <=> 2 an oxidized adrenodoxin + H2O + (25R)-5beta-cholestane-3alpha,7alpha,12alpha,26-tetraol | CCO-CYTOSOL | - | CYP27A1 | -
RXN-9842 | 5beta-cholestane-3alpha,7alpha-diol + oxygen + 2 a reduced adrenodoxin + 2 H+ <=> (25R)-5beta-cholestane-3alpha,7alpha,26-triol + 2 an oxidized adrenodoxin + H2O | CCO-CYTOSOL | - | CYP27A1 | -
RXN-9794 | 7alpha,12alpha-dihydroxycholest-4-en-3-one + NADPH + H+ <=> 7alpha,12alpha-dihydroxy-5beta-cholestan-3-one + NADP+ | CCO-CYTOSOL | 1.3.1.3 | AKR1D1 | -
2.3.1.176-RXN | 3alpha,7alpha,12alpha-trihydroxy-24-oxo-5-beta-cholestanoyl CoA + CoA <=> choloyl-CoA + Propanoyl-CoA | CCO-CYTOSOL | 2.3.1.176 | ACAA2 or SCP2 | -
CHOLATE--COA-LIGASE-RXN | cholate + ATP + CoA <=> choloyl-CoA + AMP + Diphosphate | CCO-CYTOSOL | 6.2.1.7 | SLC27A3 or SLC27A1 or SLC27A6 or SLC27A2 or SLC27A5 | -
3.1.2.27-RXN | choloyl-CoA + H2O <=> cholate + H+ + CoA | CCO-CYTOSOL | 3.1.2.27 | ACOT8 | -
RXN-9798 | an oxidized unknown electron carrier + (25S)-3alpha,7alpha,12alpha-trihydroxy-5beta-cholestanoyl-CoA <=> (24E)-3alpha,7alpha,12alpha-trihydroxy-5beta-cholest-24-enoyl-CoA + a reduced unknown electron carrier | CCO-CYTOSOL | 1.3.99.- | ACOX1 or ACOX3 or ACOX2 | -
1.14.99.38-RXN | cholesterol + a reduced unknown electron carrier + oxygen <=> an oxidized unknown electron carrier + 25-hydroxycholesterol + H2O | CCO-CYTOSOL | 1.14.99.38 | CH25H | -

Subsystem: Primary bile acid biosynthesis